L-tryptophan degradation V (side chain pathway) in an organism or community that the file does not name
Subsystem of GCA_042849935.1 (dienerlab/2026_strain_course), a genome-scale metabolic model of an organism or community that the file does not name. It holds 47 reactions and 10 genes.

1. Ethanol:NAD+ oxidoreductase (rxn00543_c0), EC 1.1.1.1
   NAD + Ethanol ⇌ H+ + NADH + Acetaldehyde  (cytosol)
   Genes: BAABZL010000001_1_1626 or BAABZL010000001_1_2250 or BAABZL010000001_1_370 or BAABZL010000001_1_4025 or BAABZL010000001_1_4303 or BAABZL010000001_1_5797 or BAABZL010000001_1_5799

2. Acetaldehyde:NAD+ oxidoreductase (rxn00506_c0), EC 1.2.1.3
   H2O + NAD + Acetaldehyde → 2 H+ + NADH + Acetate  (cytosol)
   Genes: BAABZL010000001_1_3735 or BAABZL010000001_1_4025 or BAABZL010000001_1_5797 or BAABZL010000001_1_5798

3. Acetaldehyde:NADP+ oxidoreductase (rxn00507_c0), EC 1.2.1.4
   H2O + NADP + Acetaldehyde → 2 H+ + NADPH + Acetate  (cytosol)
   Genes: BAABZL010000001_1_5798

4. 3-aminopropanal:NAD+ oxidoreductase (rxn00653_c0), EC 1.2.1.3
   2 H+ + NADH + beta-Alanine ⇌ H2O + NAD + 3-Aminopropanal  (cytosol)
   Genes: BAABZL010000001_1_3735 or BAABZL010000001_1_4025 or BAABZL010000001_1_5797 or BAABZL010000001_1_5798

5. Glycerol:NAD+ oxidoreductase (rxn00763_c0), EC 1.1.1.1
   NAD + Glycerol ⇌ H+ + NADH + D-Glyceraldehyde  (cytosol)
   Genes: BAABZL010000001_1_1626 or BAABZL010000001_1_2250 or BAABZL010000001_1_370 or BAABZL010000001_1_4025 or BAABZL010000001_1_4303 or BAABZL010000001_1_5133 or BAABZL010000001_1_5797 or BAABZL010000001_1_5799

6. Retinol:NAD+ oxidoreductase (rxn01530_c0), EC 1.1.1.1
   NAD + Retinol ⇌ H+ + NADH + Retinal  (cytosol)
   Genes: BAABZL010000001_1_1626 or BAABZL010000001_1_2250 or BAABZL010000001_1_370 or BAABZL010000001_1_4025 or BAABZL010000001_1_4303 or BAABZL010000001_1_5797 or BAABZL010000001_1_5799

7. (R)-Mevalonate:NAD+ oxidoreductase (rxn01608_c0), EC 1.1.1.1
   NADH + Mevaldate → NAD + Mevalonic acid  (cytosol)
   Genes: BAABZL010000001_1_1626 or BAABZL010000001_1_2250 or BAABZL010000001_1_370 or BAABZL010000001_1_4025 or BAABZL010000001_1_4303 or BAABZL010000001_1_5797 or BAABZL010000001_1_5799

8. Propane-1,3-diol:NAD+ 1-oxidoreductase (rxn01710_c0), EC 1.1.1.1
   H+ + NADH + Propanal ⇌ NAD + Optal  (cytosol)
   Genes: BAABZL010000001_1_1626 or BAABZL010000001_1_2250 or BAABZL010000001_1_370 or BAABZL010000001_1_4025 or BAABZL010000001_1_4303 or BAABZL010000001_1_5797 or BAABZL010000001_1_5799

9. Phenylethylalcohol:NAD+ oxidoreductase (rxn01902_c0), EC 1.1.1.1
   NAD + 2-phenylethanol ⇌ H+ + NADH + alpha-Tolualdehyde  (cytosol)
   Genes: BAABZL010000001_1_1626 or BAABZL010000001_1_2250 or BAABZL010000001_1_370 or BAABZL010000001_1_4025 or BAABZL010000001_1_4303 or BAABZL010000001_1_5797 or BAABZL010000001_1_5799

10. Phenylacetaldehyde:NAD+ oxidoreductase (rxn01840_c0), EC 1.2.1.39
   H2O + NAD + alpha-Tolualdehyde ⇌ H+ + NADH + PACT  (cytosol)
   Genes: BAABZL010000001_1_3735 or BAABZL010000001_1_5798

11. Aldehyde:NADP+ oxidoreductase (rxn01841_c0), EC 1.2.1.5
   H2O + NADP + alpha-Tolualdehyde ⇌ H+ + NADPH + PACT  (cytosol)
   Genes: BAABZL010000001_1_3735 or BAABZL010000001_1_5798

12. 3,4-Dihydroxyphenylacetaldehyde:NAD+ oxidoreductase (rxn02364_c0), EC 1.2.1.3
   H2O + NAD + Protocatechuatealdehyde ⇌ 2 H+ + NADH + Homoprotocatechuate  (cytosol)
   Genes: BAABZL010000001_1_3735 or BAABZL010000001_1_4025 or BAABZL010000001_1_5797 or BAABZL010000001_1_5798

13. 3,4-Dihydroxyphenylacetaldehyde:NADP+ oxidoreductase (rxn02365_c0), EC 1.2.1.5
   H2O + NADP + Protocatechuatealdehyde ⇌ 2 H+ + NADPH + Homoprotocatechuate  (cytosol)
   Genes: BAABZL010000001_1_3735 or BAABZL010000001_1_5798

14. 4-Hydroxyphenylethanol:NAD+ oxidoreductase (rxn02996_c0), EC 1.1.1.1
   NAD + Tyrosol ⇌ H+ + NADH + 4-Hydroxyphenylacetaldehyde  (cytosol)
   Genes: BAABZL010000001_1_1626 or BAABZL010000001_1_2250 or BAABZL010000001_1_370 or BAABZL010000001_1_4025 or BAABZL010000001_1_4303 or BAABZL010000001_1_5797 or BAABZL010000001_1_5799

15. 4-Hydroxyphenylacetaldehyde:NAD+ oxidoreductase (rxn01943_c0), EC 1.2.1.29
   H2O + NAD + 4-Hydroxyphenylacetaldehyde ⇌ 2 H+ + NADH + 4-Hydroxyphenylacetate  (cytosol)

16. 4-Hydroxyphenylacetaldehyde:NADP+ oxidoreductase (rxn01944_c0), EC 1.2.1.5
   H2O + NADP + 4-Hydroxyphenylacetaldehyde ⇌ 2 H+ + NADPH + 4-Hydroxyphenylacetate  (cytosol)
   Genes: BAABZL010000001_1_3735 or BAABZL010000001_1_5798

17. rxn03282 (rxn03282_c0), EC 1.1.1.1
   NAD + 5beta-Cholestane-3alpha,7alpha,26-triol ⇌ H+ + NADH + 3alpha,7alpha-Dihydroxy-5beta-cholestan-26-al  (cytosol)
   Genes: BAABZL010000001_1_1626 or BAABZL010000001_1_2250 or BAABZL010000001_1_370 or BAABZL010000001_1_4025 or BAABZL010000001_1_4303 or BAABZL010000001_1_5797 or BAABZL010000001_1_5799

18. 3,4-Dihydroxyphenylethyleneglycol:NAD+ oxidoreductase (rxn03333_c0), EC 1.1.1.1
   NAD + 3,4-Dihydroxyphenylethyleneglycol ⇌ H+ + NADH + 3,4-Dihydroxymandelaldehyde  (cytosol)
   Genes: BAABZL010000001_1_1626 or BAABZL010000001_1_2250 or BAABZL010000001_1_370 or BAABZL010000001_1_4025 or BAABZL010000001_1_4303 or BAABZL010000001_1_5797 or BAABZL010000001_1_5799

19. 3,4-Dihydroxymandelaldehyde:NAD+ oxidoreductase (rxn03335_c0), EC 1.2.1.3
   H2O + NAD + 3,4-Dihydroxymandelaldehyde ⇌ 2 H+ + NADH + Dihydroxymandelic acid  (cytosol)
   Genes: BAABZL010000001_1_3735 or BAABZL010000001_1_4025 or BAABZL010000001_1_5797 or BAABZL010000001_1_5798

20. 3,4-Dihydroxymandelaldehyde:NADP+ oxidoreductase (rxn03336_c0), EC 1.2.1.5
   H2O + NADP + 3,4-Dihydroxymandelaldehyde ⇌ 2 H+ + NADPH + Dihydroxymandelic acid  (cytosol)
   Genes: BAABZL010000001_1_3735 or BAABZL010000001_1_5798

21. 3-Methoxy-4-hydroxyphenylacetaldehyde:NAD+ oxidoreductase (rxn03340_c0), EC 1.2.1.5
   H2O + NAD + 3-Methoxy-4-hydroxyphenylacetaldehyde ⇌ 2 H+ + NADH + Homovanillate  (cytosol)
   Genes: BAABZL010000001_1_3735 or BAABZL010000001_1_5798

22. 3-Methoxy-4-hydroxyphenylacetaldehyde:NADP+ oxidoreductase (rxn03341_c0), EC 1.2.1.5
   H2O + NADP + 3-Methoxy-4-hydroxyphenylacetaldehyde ⇌ 2 H+ + NADPH + Homovanillate  (cytosol)
   Genes: BAABZL010000001_1_3735 or BAABZL010000001_1_5798

23. 3-Methoxy-4-hydroxyphenylglycolaldehyde:NAD+ oxidoreductase (rxn03343_c0), EC 1.2.1.3
   H2O + NAD + 3-Methoxy-4-hydroxyphenylglycolaldehyde ⇌ 2 H+ + NADH + Vanillylmandelic acid  (cytosol)
   Genes: BAABZL010000001_1_3735 or BAABZL010000001_1_4025 or BAABZL010000001_1_5797 or BAABZL010000001_1_5798

24. 3-Methoxy-4-hydroxyphenylglycolaldehyde:NADP+ oxidoreductase (rxn03344_c0), EC 1.2.1.5
   H2O + NADP + 3-Methoxy-4-hydroxyphenylglycolaldehyde ⇌ 2 H+ + NADPH + Vanillylmandelic acid  (cytosol)
   Genes: BAABZL010000001_1_3735 or BAABZL010000001_1_5798

25. 3-Methylimidazole acetaldehyde:NAD+ oxidoreductase (rxn03400_c0), EC 1.2.1.5
   H2O + NAD + Methylimidazoleacetaldehyde ⇌ 2 H+ + NADH + Methylimidazoleacetate  (cytosol)
   Genes: BAABZL010000001_1_3735 or BAABZL010000001_1_5798

26. 3-Methylbutanol:NAD(P) oxidoreductase (rxn03955_c0), EC 1.1.1.1
   NAD + Isoamyl alcohol ⇌ H+ + NADH + 3-Methylbutanal  (cytosol)
   Genes: BAABZL010000001_1_1626 or BAABZL010000001_1_2250 or BAABZL010000001_1_370 or BAABZL010000001_1_4025 or BAABZL010000001_1_4303 or BAABZL010000001_1_5797 or BAABZL010000001_1_5799

27. 1-hydroxymethylnaphthalene:NAD+ oxidoreductase (rxn04726_c0), EC 1.1.1.1
   NAD + 1-Naphthalenemethanol ⇌ H+ + NADH + 1-Naphthaldehyde  (cytosol)
   Genes: BAABZL010000001_1_1626 or BAABZL010000001_1_2250 or BAABZL010000001_1_370 or BAABZL010000001_1_4025 or BAABZL010000001_1_4303 or BAABZL010000001_1_5797 or BAABZL010000001_1_5799

28. (2-naphthyl)methanol:NAD+ oxidoreductase (rxn04736_c0), EC 1.1.1.1
   NAD + (2-Naphthyl)methanol ⇌ H+ + NADH + 2-Naphthaldehyde  (cytosol)
   Genes: BAABZL010000001_1_1626 or BAABZL010000001_1_2250 or BAABZL010000001_1_370 or BAABZL010000001_1_4025 or BAABZL010000001_1_4303 or BAABZL010000001_1_5797 or BAABZL010000001_1_5799

29. Chloral:NAD(P)+ oxidoreductase (rxn04907_c0), EC 1.2.1.5
   NAD + Chloral hydrate → 2 H+ + NADH + Trichloroacetate  (cytosol)
   Genes: BAABZL010000001_1_3735 or BAABZL010000001_1_5798

30. Trichloroethanol:NAD+ oxidoreductase (rxn04908_c0), EC 1.1.1.1
   H+ + NADH + Chloral hydrate → H2O + NAD + Trichloroethanol  (cytosol)
   Genes: BAABZL010000001_1_1626 or BAABZL010000001_1_2250 or BAABZL010000001_1_370 or BAABZL010000001_1_4025 or BAABZL010000001_1_4303 or BAABZL010000001_1_5797 or BAABZL010000001_1_5799

31. aldehyde dehydrogenase [NAD(P)+] (rxn08111_c0), EC 1.2.1.5
   H2O + NAD + Butanal → 2 H+ + NADH + Butyrate  (cytosol)
   Genes: BAABZL010000001_1_3735 or BAABZL010000001_1_5798

32. aldehyde dehydrogenase (indole-3-acetaldehyde, NADP), mitochondrial (rxn09882_c0), EC 1.2.1.5
   H2O + NADP + Indoleacetaldehyde ⇌ 2 H+ + NADPH + Indoleacetate  (cytosol)
   Genes: BAABZL010000001_1_3735 or BAABZL010000001_1_5798

33. aldehyde dehydrogenase [NAD(P)+] (rxn09956_c0), EC 1.2.1.5
   H2O + NAD + Decanal ⇌ 2 H+ + NADH + Decanoate  (cytosol)
   Genes: BAABZL010000001_1_3735 or BAABZL010000001_1_5798

34. aldehyde dehydrogenase [NAD(P)+] (rxn09958_c0), EC 1.2.1.5
   H2O + NAD + Dodecanal ⇌ 2 H+ + NADH + ddca  (cytosol)
   Genes: BAABZL010000001_1_3735 or BAABZL010000001_1_5798

35. aldehyde dehydrogenase [NAD(P)+] (rxn09960_c0), EC 1.2.1.5
   H2O + NAD + tetradecanal ⇌ 2 H+ + NADH + Myristic acid  (cytosol)
   Genes: BAABZL010000001_1_3735 or BAABZL010000001_1_5798

36. aldehyde dehydrogenase [NAD(P)+] (rxn09972_c0), EC 1.2.1.5
   H2O + NAD + pentanal ⇌ 2 H+ + NADH + Valerate  (cytosol)
   Genes: BAABZL010000001_1_3735 or BAABZL010000001_1_5798

37. aldehyde dehydrogenase [NAD(P)+] (rxn09973_c0), EC 1.2.1.5
   H2O + NAD + hexanal ⇌ 2 H+ + NADH + Hexanoate  (cytosol)
   Genes: BAABZL010000001_1_3735 or BAABZL010000001_1_5798

38. aldehyde dehydrogenase [NAD(P)+] (rxn09974_c0), EC 1.2.1.5
   H2O + NAD + Heptanal ⇌ 2 H+ + NADH + HPA  (cytosol)
   Genes: BAABZL010000001_1_3735 or BAABZL010000001_1_5798

39. aldehyde dehydrogenase [NAD(P)+] (rxn09977_c0), EC 1.2.1.5
   H2O + NAD + nonanal ⇌ 2 H+ + NADH + Nonanoate  (cytosol)
   Genes: BAABZL010000001_1_3735 or BAABZL010000001_1_5798

40. alcophosphamide:NAD+ oxidoreductase (rxn11809_c0), EC 1.1.1.1
   H+ + NADH + Aldophosphamide ⇌ NAD + Alcophosphamide  (cytosol)
   Genes: BAABZL010000001_1_1626 or BAABZL010000001_1_2250 or BAABZL010000001_1_370 or BAABZL010000001_1_4025 or BAABZL010000001_1_4303 or BAABZL010000001_1_5797 or BAABZL010000001_1_5799

41. carboxyphosphamide:NAD+ oxidoreductase (rxn11810_c0), EC 1.2.1.5
   H2O + NAD + Aldophosphamide ⇌ 2 H+ + NADH + Carboxyphosphamide  (cytosol)
   Genes: BAABZL010000001_1_3735 or BAABZL010000001_1_5798

42. carboxyphosphamide:NADP+ oxidoreductase (rxn11811_c0), EC 1.2.1.5
   H2O + NADP + Aldophosphamide ⇌ 2 H+ + NADPH + Carboxyphosphamide  (cytosol)
   Genes: BAABZL010000001_1_3735 or BAABZL010000001_1_5798

43. 2-phenyl-1,3-propanediol monocarbamate:NAD+ oxidoreductase (rxn11834_c0), EC 1.1.1.1
   NAD + 2-Phenyl-1,3-propanediol monocarbamate ⇌ H+ + NADH + 3-Carbamoyl-2-phenylpropionaldehyde  (cytosol)
   Genes: BAABZL010000001_1_1626 or BAABZL010000001_1_2250 or BAABZL010000001_1_370 or BAABZL010000001_1_4025 or BAABZL010000001_1_4303 or BAABZL010000001_1_5797 or BAABZL010000001_1_5799

44. 3-carbamoyl-2-phenylpropionaldehyde:NAD+ oxidoreductase (rxn11835_c0), EC 1.2.1.5
   H2O + NAD + 3-Carbamoyl-2-phenylpropionaldehyde ⇌ 2 H+ + NADH + 3-Carbamoyl-2-phenylpropionic acid  (cytosol)
   Genes: BAABZL010000001_1_3735 or BAABZL010000001_1_5798

45. 4-hydroxy-5-phenyltetrahydro-1,3-oxazin-2-one:NAD+ oxidoreductase (rxn11838_c0), EC 1.1.1.1
   NAD + 4-Hydroxy-5-phenyltetrahydro-1,3-oxazin-2-one ⇌ H+ + NADH + 5-Phenyl-1,3-oxazinane-2,4-dione  (cytosol)
   Genes: BAABZL010000001_1_1626 or BAABZL010000001_1_2250 or BAABZL010000001_1_370 or BAABZL010000001_1_4025 or BAABZL010000001_1_4303 or BAABZL010000001_1_5797 or BAABZL010000001_1_5799

46. trans-3-Chloro-2-propene-1-ol:NAD+ oxidoreductase (rxn14054_c0), EC 1.1.1.1
   NAD + trans-3-Chloro-2-propene-1-ol ⇌ H+ + NADH + 3-Chloroallyl aldehyde  (cytosol)
   Genes: BAABZL010000001_1_1626 or BAABZL010000001_1_2250 or BAABZL010000001_1_370 or BAABZL010000001_1_4025 or BAABZL010000001_1_4303 or BAABZL010000001_1_5797 or BAABZL010000001_1_5799

47. cis-3-Chloro-2-propene-1-ol:NAD+ oxidoreductase (rxn14089_c0), EC 1.1.1.1
   NAD + cis-3-Chloro-2-propene-1-ol ⇌ H+ + NADH + cis-3-Chloroallyl aldehyde  (cytosol)
   Genes: BAABZL010000001_1_1626 or BAABZL010000001_1_2250 or BAABZL010000001_1_370 or BAABZL010000001_1_4025 or BAABZL010000001_1_4303 or BAABZL010000001_1_5797 or BAABZL010000001_1_5799

Genes: BAABZL010000001_1_3735, BAABZL010000001_1_4025, BAABZL010000001_1_5797, BAABZL010000001_1_5798, BAABZL010000001_1_1626, BAABZL010000001_1_2250, BAABZL010000001_1_370, BAABZL010000001_1_4303, BAABZL010000001_1_5799, BAABZL010000001_1_5133